bin28.fa_assembly.RAST.mdl (vicru93/Community-scale-metabolic-modelling-in-AD): genome-scale metabolic model of an organism or community that the file does not name
File bin28.fa_assembly.RAST.mdl.xml in the GitHub repository vicru93/Community-scale-metabolic-modelling-in-AD.

The model has 739 reactions, 797 metabolites and 622 genes. Metabolites by compartment: cytosol 725, extracellular space 72.
The model file names no subsystems; reactions are grouped by the subsystem or pathway that their identifiers have in BiGG, VMH, KEGG or MetaCyc, so a group may be only a fragment of its pathway.

Subsystems (reactions, genes):
- Reactions with no subsystem: 78, 218
- Exchange and demand reactions: 73, 0
- Glycerophospholipid metabolism: 55, 3
- Purine metabolism: 39, 34
- Pyrimidine metabolism: 34, 24
- Transport: 31, 31
- Fatty acid biosynthesis: 24, 17
- Cysteine and methionine metabolism: 20, 16
- Porphyrin and chlorophyll metabolism: 19, 2
- Arginine and proline metabolism: 18, 22
- Glycolysis / Gluconeogenesis: 15, 35
- Glycine, serine and threonine metabolism: 14, 26
- Histidine metabolism: 13, 12
- Transport, Inner Membrane: 12, 30
- Alanine, aspartate and glutamate metabolism: 12, 14
- Lysine biosynthesis: 12, 6
- Lipopolysaccharide biosynthesis: 12, 0
- Terpenoid backbone biosynthesis: 10, 4
- Ubiquinone and other terpenoid-quinone biosynthesis: 10, 1
- Fatty acid elongation: 9, 2
- One carbon pool by folate: 8, 7
- Nicotinate and nicotinamide metabolism: 8, 9
- Inorganic Ion Transport and Metabolism: 7, 12
- Pantothenate and CoA biosynthesis: 7, 6
- Transport, extracellular: 7, 8
- Vitamin B6 metabolism: 6, 8
- Cofactor and Prosthetic Group Biosynthesis: 6, 4
- Valine, leucine and isoleucine biosynthesis: 6, 0
- Glyoxylate and dicarboxylate metabolism: 5, 14
- Galactose metabolism: 5, 4
- Starch and sucrose metabolism: 5, 6
- Cell Envelope Biosynthesis: 5, 2
- Pyruvate metabolism: 5, 13
- Amino sugar and nucleotide sugar metabolism: 5, 4
- Transport, Outer Membrane Porin: 5, 0
- Methane metabolism: 4, 6
- Valine, leucine and isoleucine degradation: 4, 3
- Propanoate metabolism: 4, 11
- Phenylalanine, tyrosine and tryptophan biosynthesis: 4, 5
- Pentose phosphate pathway: 4, 10
- Murein Recycling: 4, 2
- Fructose and mannose metabolism: 4, 3
- Transport, Mitochondrial: 4, 0
- Nitrogen metabolism: 3, 2
- Oxidative Phosphorylation: 3, 3
- Citrate cycle (TCA cycle): 3, 2
- Citric Acid Cycle: 3, 6
- Tryptophan metabolism: 3, 8
- Glycerolipid metabolism: 3, 11
- D-Alanine metabolism: 3, 2
- D-Glutamine and D-glutamate metabolism: 3, 6
- Peptidoglycan biosynthesis: 3, 2
- biotin biosynthesis I: 3, 6
- superpathway of chorismate metabolism: 3, 0
- Fatty Acid Metabolism: 3, 0
- Amino Acid Metabolism: 2, 6
- Pentose and glucuronate interconversions: 2, 5
- Cysteine Metabolism: 2, 2
- Taurine and hypotaurine metabolism: 2, 2
- Phenylalanine metabolism: 2, 2
- Streptomycin biosynthesis: 2, 6
- Purine and Pyrimidine Biosynthesis: 2, 2
- Lipoic acid metabolism: 2, 4
- C5-Branched dibasic acid metabolism: 2, 4
- Lysine degradation: 2, 2
- Butanoate metabolism: 2, 8
- Glutathione metabolism: 2, 2
- aerobic respiration I (cytochrome c): 2, 3
- long-chain fatty acid activation: 2, 4
- Biotin metabolism: 2, 2
- Nucleotide Salvage Pathway: 2, 2
- Transport, Vacuolar: 2, 0
- Riboflavin metabolism: 2, 0
- Biosynthesis of siderophore group nonribosomal peptides: 1, 2
- superpathway of (Kdo)2-lipid A biosynthesis: 1, 2
- (aminomethyl)phosphonate degradation: 1, 2
- Fatty Acid Degradation: 1, 2
- Selenoamino acid metabolism: 1, 2
- Carbon fixation in photosynthetic organisms: 1, 2
- Folate biosynthesis: 1, 4
- formaldehyde oxidation II (glutathione-dependent): 1, 2
- Sulfur metabolism: 1, 2
- phenylmercury acetate degradation: 1, 1
- Carbon fixation pathways in prokaryotes: 1, 2
- Nucleotide Metabolism: 1, 2
- beta-Alanine metabolism: 1, 6
- sedoheptulose bisphosphate bypass: 1, 2
- Fatty acid activation: 1, 4
- Alternate Carbon Metabolism: 1, 2
- cytidylyl molybdenum cofactor biosynthesis: 1, 2
- pyruvate fermentation to acetate and lactate I: 1, 2
- S-methyl-5'-thioadenosine degradation III: 1, 1
- ATP biosynthesis: 1, 12
- Entner-Doudoroff pathway III (semi-phosphorylative): 1, 6
- thioredoxin pathway: 1, 2
- thiazole biosynthesis I (facultative anaerobic bacteria): 1, 2
- thiazole component of thiamine diphosphate biosynthesis I: 1, 2
- Transport, Endoplasmic Reticular: 1, 0
- aminopropanol phosphate biosynthesis II: 1, 0
- L-lysine degradation VII: 1, 0
- Valine, leucine, and isoleucine metabolism: 1, 0
- L-lysine biosynthesis I: 1, 0
- Teichoic acid biosynthesis: 1, 0
- Fatty acid oxidation: 1, 0
- Synthesis and degradation of ketone bodies: 1, 0
- rubber biosynthesis: 1, 0
- Thiamine metabolism: 1, 0
- Transport, Peroxisomal: 1, 0

Biomass reaction GramNegativeBiomass: 0.0121667 DNA + 0.544167 Protein + 0.191167 mRNA + 0.00160004 CoA + 0.00160004 ACP + 0.00160004 NAD + 0.00160004 NADP + 0.00160004 K+ + 0.00160004 Mg + 0.00160004 fe3 + 0.00160004 Ca2+ + 0.00160004 Cl- + 0.00160004 Co2+ + 0.00160004 Cu2+ + 0.00160004 FAD + 0.00160004 Fe2+ + 0.00160004 Mn2+ + 0.00160004 Sulfate + 0.00160004 Zn2+ + 0.00160004 Pyridoxal phosphate + 0.00160004 Riboflavin + 0.00160004 S-Adenosyl-L-methionine + 0.00160004 10-Formyltetrahydrofolate + 0.00160004 Tetrahydrofolate + 0.00160004 5-Methyltetrahydrofolate + 0.00160004 GSH + 0.00160004 Heme + 0.00160004 Siroheme + 0.00160004 Spermidine + 0.00160004 Putrescine + 0.00160004 TPP + 0.00160004 Ubiquinone-8 + 0.00160004 2-Demethylmenaquinone 8 + 0.00160004 Menaquinone 8 + 0.00160004 Calomide + 0.0248035 Stearoylcardiolipin (B. subtilis) + 0.0248035 Phosphatidylglycerol dioctadecanoyl + 0.0248035 phosphatidylethanolamine dioctadecanoyl + 0.0320793 Lauroyl-KDO2-lipid IV(A) + 0.0320793 Bactoprenyl diphosphate + 0.0320793 Peptidoglycan polymer (n subunits) + 40 ATP + 40 H2O => 0.00160004 apo-ACP + 39.9984 Phosphate + 0.00160004 Dimethylbenzimidazole + 0.00160004 Cobinamide + 0.0320793 Peptidoglycan polymer (n-1 subunits) + 40 ADP + 40 H+ + Biomass